Monobactam biosynthesis - Escherichia coli UMNK88 (ETEC, porcine)
KEGG pathway eun00261
Organism: Escherichia coli UMNK88 (ETEC, porcine) (Prokaryotes > Bacteria > Enterobacteria > Escherichia)
Genes are placed on KEGG's reference pathway by orthology. The organism may not use every step.
Class: Metabolism > Biosynthesis of other secondary metabolites

Monobactams are beta-lactam antibiotics containing a monocyclic beta-lactam nucleus, which is structurally different from penicillin and cephalosporin core structures with another fused ring. This diagram shows biosynthesis of nocardicin A, a naturally occurring monobactam, via the pentapeptide formed by condensation of L-4-hydroxyphenylglycine (L-pHPG), L-arginine and L-serine. Other naturally occurring monobactams are also shown but the biosynthetic pathway is not yet fully characterized. Sulfazecin and other 3-aminomonobactamic acid derivatives are derived from serine or threonine, and tabtoxinine-beta-lactam is a phytotoxin. Aztreonam, a synthetic monobactam originally isolated as SQ 26,180 from Chromobacterium violaceum, is the first clinically used monobactam.

Reactions
- L-Aspartate => 4-Phospho-L-aspartate. ATP + L-Aspartate <=> ADP + 4-Phospho-L-aspartate (R00480, EC 2.7.2.4). Catalysed by aspartate kinase: UMNK88_4876; bifunctional aspartokinase / homoserine dehydrogenase 1: UMNK88_1; bifunctional aspartokinase / homoserine dehydrogenase 2: UMNK88_4778.
- Sulfate => Adenylyl sulfate. ATP + Sulfate <=> Diphosphate + Adenylyl sulfate (R00529, EC 2.7.7.4). Catalysed by sulfate adenylyltransferase subunit 1: cysN (UMNK88_3427); sulfate adenylyltransferase subunit 2: cysD (UMNK88_3428).
- Pyruvate + L-Aspartate 4-semialdehyde => (2S,4S)-4-Hydroxy-2,3,4,5-tetrahydrodipicolinate. L-Aspartate 4-semialdehyde + Pyruvate <=> (2S,4S)-4-Hydroxy-2,3,4,5-tetrahydrodipicolinate + H2O (R10147, EC 4.3.3.7). Catalysed by 4-hydroxy-tetrahydrodipicolinate synthase: dapA (UMNK88_3073).
- (2S,4S)-4-Hydroxy-2,3,4,5-tetrahydrodipicolinate => 2,3,4,5-Tetrahydrodipicolinate. 2,3,4,5-Tetrahydrodipicolinate + NAD+ + H2O <=> (2S,4S)-4-Hydroxy-2,3,4,5-tetrahydrodipicolinate + NADH + H+ (R04198, EC 1.17.1.8). Catalysed by 4-hydroxy-tetrahydrodipicolinate reductase: dapB (UMNK88_29).
- (2S,4S)-4-Hydroxy-2,3,4,5-tetrahydrodipicolinate => 2,3,4,5-Tetrahydrodipicolinate. 2,3,4,5-Tetrahydrodipicolinate + NADP+ + H2O <=> (2S,4S)-4-Hydroxy-2,3,4,5-tetrahydrodipicolinate + NADPH + H+ (R04199, EC 1.17.1.8). Catalysed by 4-hydroxy-tetrahydrodipicolinate reductase: dapB.

Other genes on the map
- asd (UMNK88_4203): aspartate-semialdehyde dehydrogenase [K00133; EC 1.2.1.11]

Compounds on the reference map, across all species
S-Adenosyl-L-methionine; Pyruvate; L-Aspartate; Sulfate; L-Arginine; L-Serine; L-Tyrosine; L-Threonine; Adenylyl sulfate; L-Aspartate 4-semialdehyde; Isonocardicin A; 3-(4-Hydroxyphenyl)pyruvate; Nocardicin E; Nocardicin A; 4-Phospho-L-aspartate; (S)-4-Hydroxymandelate; 4-Hydroxyphenylglyoxylate; 2,3,4,5-Tetrahydrodipicolinate; N-Acetyl-L-2-amino-6-oxopimelate; L-4-Hydroxyphenylglycine; SQ 26180; Nocardicin C; Isonocardicin C; Nocardicin G; (2S,4S)-4-Hydroxy-2,3,4,5-tetrahydrodipicolinate; C20911; C20912; C20913; C20914; C20915; C20916; Tabtoxin; Tabtoxinine-beta-lactam; Isotabtoxin; Tabtoxinine-delta-lactam; N1-Acetyl-tabtoxinine-beta-lactam; Sulfazecin; MM 42842; 3alpha-Hydroxy-3-aminoacylmonobactamic acid

Related pathways
- Alanine, aspartate and glutamate metabolism; Glycine, serine and threonine metabolism; Lysine biosynthesis; Phenylalanine, tyrosine and tryptophan biosynthesis
